lipid IVA biosynthesis in an organism or community that the file does not name
Subsystem of bin_207 (David-Lee86/min-com-choc), a genome-scale metabolic model of an organism or community that the file does not name. It holds 6 reactions and 6 genes.

reaction | equation | compartment | EC | gene rule | PMID
UDPNACETYLGLUCOSAMACYLTRANS-RXN: (R)-3-Hydroxytetradecanoly-[acyl-carrier-protein]:UDP-N-acetyl- | UDP-N-acetyl-α-D-glucosamine + a (3R)-3-hydroxytetradecanoyl-[acp] → UDP-3-O-[(3R)-3-hydroxymyristoyl]-N-acetyl-α-D-glucosamine + a soluble [acyl-carrier protein] | cytosol | - | bin_207_contig6_265382_266239_+ | -
UDPACYLGLCNACDEACETYL-RXN: UDP-3-O-acetylglucosamine deacetylase | UDP-3-O-[(3R)-3-hydroxymyristoyl]-N-acetyl-α-D-glucosamine + H2O → UDP-3-O-[(3R)-3-hydroxymyristoyl]-α-D-glucosamine + acetate | cytosol | - | bin_207_contig10_41337_42368_- | -
UDPHYDROXYMYRGLUCOSAMNACETYLTRANS-RXN: UDP-3-O-(3-hydroxymyristoyl)glucosamine acyltransferase | a (3R)-3-hydroxytetradecanoyl-[acp] + UDP-3-O-[(3R)-3-hydroxymyristoyl]-α-D-glucosamine → UDP-2-N,3-O-bis[(3R)-3-hydroxytetradecanoyl]-α-D-glucosamine + a soluble [acyl-carrier protein] + H+ | cytosol | - | bin_207_contig6_263695_264753_+ | -
LIPIDXSYNTHESIS-RXN: UDP-2,3-bis(3-hydroxytetradecanoyl)glucosamine diphosphatase | H2O + UDP-2-N,3-O-bis[(3R)-3-hydroxytetradecanoyl]-α-D-glucosamine → 2 H+ + lipid X (E. coli) + UMP | cytosol | - | - | -
LIPIDADISACCHARIDESYNTH-RXN: UDP-2,3-bis(3-hydroxytetradecanoyl)-beta-D-glucosamine:2,3-bis-(3- | lipid X (E. coli) + UDP-2-N,3-O-bis[(3R)-3-hydroxytetradecanoyl]-α-D-glucosamine → lipid A disaccharide (E. coli) + UDP + H+ | cytosol | - | (bin_207_contig13_33769_33936_-) or (bin_207_contig13_32759_33772_-) | -
TETRAACYLDISACC4KIN-RXN: ATP:2,3,2',3'-tetrakis(3-hydroxytetradecanoyl)-D-glucosaminyl-beta- | lipid A disaccharide (E. coli) + ATP → lipid IVA (E. coli) + ADP + H+ | cytosol | - | bin_207_contig6_450916_451473_- | -